Biosynthesis of cofactors - Pendulispora brunnea
KEGG pathway pbru01240
Organism: Pendulispora brunnea (Prokaryotes > Bacteria > Myxococcota > Pendulispora)
Derived from the reference map by orthology, which does not show that the pathway is active here.
Only part of this genome's gene assignments is listed here.
Class: Pathway map

[Heme biosynthesis, plants and bacteria, glutamate => heme (module M00121, complete in this genome)]
Step 1: L-Glutamate => L-Glutamyl-tRNA(Glu). tRNA(Glu) + L-Glutamate + ATP <=> L-Glutamyl-tRNA(Glu) + Diphosphate + AMP (R05578, EC 6.1.1.17). Catalysed by glutamyl-tRNA synthetase: gltX (LZC95_42135), gluQRS (LZC95_45400).
Step 2: L-Glutamyl-tRNA(Glu) => (S)-4-Amino-5-oxopentanoate. L-Glutamyl-tRNA(Glu) + NADPH + H+ <=> (S)-4-Amino-5-oxopentanoate + tRNA(Glu) + NADP+ (R04109, EC 1.2.1.70). Catalysed by glutamyl-tRNA reductase: hemA (LZC95_41010).
Step 3: (S)-4-Amino-5-oxopentanoate => 5-Aminolevulinate. Reaction R02272.
Step 4: 5-Aminolevulinate => Porphobilinogen. 2 5-Aminolevulinate <=> Porphobilinogen + 2 H2O (R00036, EC 4.2.1.24). Catalysed by porphobilinogen synthase: hemB (LZC95_35655).
Step 5: Porphobilinogen => Hydroxymethylbilane. 4 Porphobilinogen + H2O <=> Hydroxymethylbilane + 4 Ammonia (R00084, EC 2.5.1.61). Catalysed by hydroxymethylbilane synthase: hemC (LZC95_41005).
Step 6: Hydroxymethylbilane => Uroporphyrinogen III. Hydroxymethylbilane <=> Uroporphyrinogen III + H2O (R03165, EC 4.2.1.75). Catalysed by uroporphyrinogen-III synthase: LZC95_10935.
Step 7: Uroporphyrinogen III => Coproporphyrinogen III. Uroporphyrinogen III <=> Coproporphyrinogen III + 4 CO2 (R03197, EC 4.1.1.37). Catalysed by uroporphyrinogen decarboxylase: hemE (LZC95_12740).
Step 8: Coproporphyrinogen III => Protoporphyrinogen IX. Reaction R03220 or R06895.
Step 9: Protoporphyrinogen IX => Protoporphyrin. Protoporphyrinogen IX + 3 Oxygen <=> Protoporphyrin + 3 Hydrogen peroxide (R03222, EC 1.3.3.4). Catalysed by protoporphyrinogen/coproporphyrinogen III oxidase: hemG (LZC95_12750).
Step 10: Protoporphyrin => Heme. Protoporphyrin + Fe2+ <=> Heme + 2 H+ (R00310, EC 4.98.1.1). Catalysed by protoporphyrin/coproporphyrin ferrochelatase: hemH (LZC95_12745).

[Cobalamin biosynthesis, cobyrinate a,c-diamide => cobalamin (module M00122, complete in this genome)]
Step 1: Cob(II)yrinate a,c diamide => Adenosyl cobyrinate a,c diamide. 2 ATP + 2 Cob(II)yrinate a,c diamide + [Reduced NADPH---hemoprotein reductase] <=> 2 Triphosphate + 2 Adenosyl cobyrinate a,c diamide + [Oxidized NADPH---hemoprotein reductase] (R12184, EC 2.5.1.17). Catalysed by cob(I)alamin adenosyltransferase: cobO (LZC95_52240).
Step 2: Adenosyl cobyrinate a,c diamide => Adenosyl cobyrinate hexaamide. Reaction R05225.
Step 3: Adenosyl cobyrinate hexaamide => Adenosyl cobinamide. ATP + Adenosyl cobyrinate hexaamide + (R)-1-Aminopropan-2-ol <=> ADP + Orthophosphate + Adenosyl cobinamide (R07302, EC 6.3.1.10). Catalysed by adenosylcobinamide-phosphate synthase: cbiB (LZC95_52260).
Step 4: Adenosyl cobinamide => Adenosyl cobinamide phosphate. Adenosyl cobinamide + ATP <=> Adenosyl cobinamide phosphate + ADP (R05221, EC 2.7.1.156). Catalysed by adenosylcobinamide kinase / adenosylcobinamide-phosphate guanylyltransferase: cobU (LZC95_52255). Alternatively: Adenosyl cobinamide + GTP <=> Adenosyl cobinamide phosphate + GDP (R06558, EC 2.7.1.156). Catalysed by adenosylcobinamide kinase / adenosylcobinamide-phosphate guanylyltransferase: cobU.
  Alternative to steps 3-4: Adenosyl cobyrinate hexaamide => Adenosyl cobinamide phosphate. Adenosyl cobyrinate hexaamide + D-1-Aminopropan-2-ol O-phosphate + ATP <=> Adenosyl cobinamide phosphate + ADP + Orthophosphate (R06529, EC 6.3.1.10). Catalysed by adenosylcobinamide-phosphate synthase: cbiB.
Step 5: Adenosyl cobinamide phosphate => Adenosine-GDP-cobinamide. Adenosyl cobinamide phosphate + GTP <=> Adenosine-GDP-cobinamide + Diphosphate (R05222, EC 2.7.7.62). Catalysed by adenosylcobinamide kinase / adenosylcobinamide-phosphate guanylyltransferase: cobU.
Step 6: New starting compound: Dimethylbenzimidazole => N1-(5-Phospho-alpha-D-ribosyl)-5,6-dimethylbenzimidazole. Nicotinate D-ribonucleotide + Dimethylbenzimidazole <=> Nicotinate + N1-(5-Phospho-alpha-D-ribosyl)-5,6-dimethylbenzimidazole + H+ (R04148, EC 2.4.2.21). Catalysed by nicotinate-nucleotide--dimethylbenzimidazole phosphoribosyltransferase: cobT (LZC95_52275).
Step 7: N1-(5-Phospho-alpha-D-ribosyl)-5,6-dimethylbenzimidazole => alpha-Ribazole. Reaction R04594.
Step 8: Adenosine-GDP-cobinamide + alpha-Ribazole => Cobamide coenzyme. Cobamide coenzyme + GMP <=> Adenosine-GDP-cobinamide + alpha-Ribazole (R05223, EC 2.7.8.26). Catalysed by adenosylcobinamide-GDP ribazoletransferase: LZC95_52165.

[NAD biosynthesis, aspartate => quinolinate => NAD (module M00115, complete in this genome)]
Step 1: L-Aspartate => Iminoaspartate. L-Aspartate + Oxygen <=> Iminoaspartate + Hydrogen peroxide (R00481, EC 1.4.3.16). Catalysed by L-aspartate oxidase: nadB (LZC95_16575).
Step 2: Iminoaspartate => Quinolinate. Quinolinate + 2 H2O + Orthophosphate <=> Iminoaspartate + Glycerone phosphate (R04292, EC 2.5.1.72). Catalysed by quinolinate synthase: nadA (LZC95_09725).
Step 3: Quinolinate => Nicotinate D-ribonucleotide. Nicotinate D-ribonucleotide + Diphosphate + CO2 <=> Quinolinate + 5-Phospho-alpha-D-ribose 1-diphosphate (R03348, EC 2.4.2.19). Catalysed by nicotinate-nucleotide pyrophosphorylase (carboxylating): nadC (LZC95_35060), nadC (LZC95_36830).
Step 4: Nicotinate D-ribonucleotide => Deamino-NAD+. ATP + Nicotinate D-ribonucleotide <=> Diphosphate + Deamino-NAD+ (R03005, EC 2.7.7.18). Catalysed by nicotinate-nucleotide adenylyltransferase: nadD (LZC95_42185).
Step 5: Deamino-NAD+ => NAD+. ATP + Deamino-NAD+ + L-Glutamine + H2O <=> AMP + Diphosphate + NAD+ + L-Glutamate (R00257, EC 6.3.5.1). Catalysed by NAD+ synthase (glutamine-hydrolysing): nadE (LZC95_09060).

[Lipoic acid biosynthesis, plants and bacteria, octanoyl-ACP => dihydrolipoyl-E2/H (module M00881, complete in this genome)]
Step 1: Octanoyl-[acp] => [Lipoyl-carrier protein E2]-N6-octanoyl-L-lysine. Octanoyl-[acp] + Lipoyl-carrier protein E2 <=> [Lipoyl-carrier protein E2]-N6-octanoyl-L-lysine + Acyl-carrier protein (R12427, EC 2.3.1.181). Catalysed by lipoyl(octanoyl) transferase: lipB (LZC95_12675).
Step 2: [Lipoyl-carrier protein E2]-N6-octanoyl-L-lysine => Enzyme N6-(dihydrolipoyl)lysine. [Lipoyl-carrier protein E2]-N6-octanoyl-L-lysine + [Fe-S] cluster scaffold protein carrying a [4Fe-4S]2+ cluster + 2 S-Adenosyl-L-methionine + 2 Reduced [2Fe-2S] ferredoxin + 8 H+ <=> Enzyme N6-(dihydrolipoyl)lysine + [Fe-S] cluster scaffold protein + 2 Hydrogen sulfide + 4 Fe2+ + 2 L-Methionine + 2 5'-Deoxyadenosine + 2 Oxidized [2Fe-2S] ferredoxin (R12423, EC 2.8.1.8). Catalysed by lipoyl synthase: lipA (LZC95_14885).
Step 3: From the substrate of step 1: Octanoyl-[acp] => [Glycine cleavage system H]-N6-octanoyl-L-lysine. Octanoyl-[acp] + Glycine cleavage system H <=> [Glycine cleavage system H]-N6-octanoyl-L-lysine + Acyl-carrier protein (R12428, EC 2.3.1.181). Catalysed by lipoyl(octanoyl) transferase: lipB.
Step 4: [Glycine cleavage system H]-N6-octanoyl-L-lysine => Dihydrolipoylprotein. [Glycine cleavage system H]-N6-octanoyl-L-lysine + [Fe-S] cluster scaffold protein carrying a [4Fe-4S]2+ cluster + 2 S-Adenosyl-L-methionine + 2 Reduced [2Fe-2S] ferredoxin + 8 H+ <=> Dihydrolipoylprotein + [Fe-S] cluster scaffold protein + 2 Hydrogen sulfide + 4 Fe2+ + 2 L-Methionine + 2 5'-Deoxyadenosine + 2 Oxidized [2Fe-2S] ferredoxin (R12424, EC 2.8.1.8). Catalysed by lipoyl synthase: lipA.

[Adenine ribonucleotide biosynthesis, IMP => ADP,ATP (module M00049, complete in this genome)]
Step 1: IMP => N6-(1,2-Dicarboxyethyl)-AMP. GTP + IMP + L-Aspartate <=> GDP + Orthophosphate + N6-(1,2-Dicarboxyethyl)-AMP (R01135, EC 6.3.4.4). Catalysed by adenylosuccinate synthase: LZC95_17670.
Step 2: N6-(1,2-Dicarboxyethyl)-AMP => AMP. N6-(1,2-Dicarboxyethyl)-AMP <=> Fumarate + AMP (R01083, EC 4.3.2.2). Catalysed by adenylosuccinate lyase: purB (LZC95_45625).
Step 3: AMP => ADP. Reaction R00127 or R00333.
Step 4: ADP => ATP. ATP + NDP <=> ADP + Nucleoside triphosphate (R00331, EC 2.7.4.6). Catalysed by nucleoside-diphosphate kinase: ndk (LZC95_12325).

[Heme biosynthesis, bacteria, glutamyl-tRNA => coproporphyrin III => heme (module M00926, partly present)]
Step 1: L-Glutamyl-tRNA(Glu) => (S)-4-Amino-5-oxopentanoate. Reaction R04109 (hemA), as in step 2 of module M00121.
Step 2: (S)-4-Amino-5-oxopentanoate => 5-Aminolevulinate. Reaction R02272.
Step 3: 5-Aminolevulinate => Porphobilinogen. Reaction R00036 (hemB), as in step 4 of module M00121.
Step 4: Porphobilinogen => Hydroxymethylbilane. Reaction R00084 (hemC), as in step 5 of module M00121.
Step 5: Hydroxymethylbilane => Uroporphyrinogen III. Reaction R03165 (LZC95_10935), as in step 6 of module M00121.
Step 6: Uroporphyrinogen III => Coproporphyrinogen III. Reaction R03197 (hemE), as in step 7 of module M00121.
Step 7: Coproporphyrinogen III => Coproporphyrin III. Coproporphyrinogen III + 3 Oxygen <=> Coproporphyrin III + 3 Hydrogen peroxide (R04178, EC 1.3.3.15). Catalysed by protoporphyrinogen/coproporphyrinogen III oxidase: hemG.
Step 8: Coproporphyrin III => Fe-coproporphyrin III. Fe-coproporphyrin III + 2 H+ <=> Coproporphyrin III + Fe2+ (R11329, EC 4.99.1.9). Catalysed by protoporphyrin/coproporphyrin ferrochelatase: hemH.
Step 9: Fe-coproporphyrin III => Heme. Reaction R11522.

[Pyrimidine ribonucleotide biosynthesis, UMP => UDP/UTP,CDP/CTP (module M00052, partly present)]
Step 1: UMP <=> UDP. ATP + UMP <=> ADP + UDP (R00158, EC 2.7.4.22). Catalysed by uridylate kinase: pyrH (LZC95_46995).
Step 2: UDP <=> UTP. ATP + UDP <=> ADP + UTP (R00156, EC 2.7.4.6). Catalysed by nucleoside-diphosphate kinase: ndk.
Step 3: UTP => CTP. Reaction R00571 or R00573.
Step 4: CTP <=> CDP. ATP + CDP <=> ADP + CTP (R00570, EC 2.7.4.6). Catalysed by nucleoside-diphosphate kinase: ndk.

[C1-unit interconversion, prokaryotes (module M00140, partly present)]
Step 1: Tetrahydrofolate => 5,10-Methylenetetrahydrofolate. 5,10-Methylenetetrahydrofolate + Glycine + H2O <=> Tetrahydrofolate + L-Serine (R00945, EC 2.1.2.1). Catalysed by glycine hydroxymethyltransferase: LZC95_27080.
Step 2: 5,10-Methylenetetrahydrofolate <=> 5,10-Methenyltetrahydrofolate. 5,10-Methylenetetrahydrofolate + NADP+ <=> 5,10-Methenyltetrahydrofolate + NADPH (R01220, EC 1.5.1.5). Catalysed by methylenetetrahydrofolate dehydrogenase (NADP+) / methenyltetrahydrofolate cyclohydrolase: folD (LZC95_16450).
Step 3: 5,10-Methenyltetrahydrofolate <=> 10-Formyltetrahydrofolate. 5,10-Methenyltetrahydrofolate + H2O <=> 10-Formyltetrahydrofolate + H+ (R01655, EC 3.5.4.9). Catalysed by methylenetetrahydrofolate dehydrogenase (NADP+) / methenyltetrahydrofolate cyclohydrolase: folD.
Step 4: 10-Formyltetrahydrofolate => Tetrahydrofolate. Reaction R00943.

[Menaquinone biosynthesis, futalosine pathway (module M00930, partly present)]
Step 1: Chorismate => 3-[(1-Carboxyvinyl)oxy]benzoate. Reaction R10666.
Step 2: 3-[(1-Carboxyvinyl)oxy]benzoate => 6-Amino-6-deoxyfutalosine. S-Adenosyl-L-methionine + 3-[(1-Carboxyvinyl)oxy]benzoate + H2O <=> 6-Amino-6-deoxyfutalosine + L-Methionine + HCO3- (R10667, EC 2.5.1.120). Catalysed by aminodeoxyfutalosine synthase: mqnE (LZC95_36350).
Step 3: 6-Amino-6-deoxyfutalosine => Futalosine. 6-Amino-6-deoxyfutalosine + H2O <=> Futalosine + Ammonia (R10695, EC 3.5.4.40). Catalysed by aminodeoxyfutalosine deaminase: LZC95_29880.
Step 4: Futalosine => Dehypoxanthine futalosine. Reaction R08587.
Step 5: Dehypoxanthine futalosine => Cyclic dehypoxanthine futalosine. Dehypoxanthine futalosine + S-Adenosyl-L-methionine <=> Cyclic dehypoxanthine futalosine + 5'-Deoxyadenosine + L-Methionine (R08588, EC 1.21.98.1). Catalysed by cyclic dehypoxanthinyl futalosine synthase: mqnC (LZC95_36345).
Step 6: Cyclic dehypoxanthine futalosine => 1,4-Dihydroxy-6-naphthoate. Reaction R08589.

[Further reactions]
  Uroporphyrinogen III => Precorrin 2. 2 S-Adenosyl-L-methionine + Uroporphyrinogen III <=> 2 S-Adenosyl-L-homocysteine + Precorrin 2 (R03194, EC 2.1.1.107). Catalysed by uroporphyrin-III C-methyltransferase: cobA (LZC95_10810).
  Cobalt-sirohydrochlorin => Cobalt-factor III. Cobalt-sirohydrochlorin + S-Adenosyl-L-methionine <=> Cobalt-factor III + S-Adenosyl-L-homocysteine (R05808, EC 2.1.1.151). Catalysed by precorrin-2/cobalt-factor-2 C20-methyltransferase: cobI (LZC95_52215).
  Cobalt-factor III => Cobalt-precorrin 4. S-Adenosyl-L-methionine + Cobalt-factor III + Reduced acceptor <=> S-Adenosyl-L-homocysteine + Cobalt-precorrin 4 + Acceptor (R11580, EC 2.1.1.272). Catalysed by precorrin-3B C17-methyltransferase / cobalt-factor III methyltransferase: cobJ (LZC95_52225).
  Cobalt-precorrin 4 => Cobalt-precorrin 5A. Cobalt-precorrin 4 + S-Adenosyl-L-methionine <=> Cobalt-precorrin 5A + S-Adenosyl-L-homocysteine (R05810, EC 2.1.1.271). Catalysed by precorrin-4/cobalt-precorrin-4 C11-methyltransferase: cobM (LZC95_52235).
  Cobalt-dihydro-precorrin 6 => Cobalt-precorrin 7. Cobalt-dihydro-precorrin 6 + S-Adenosyl-L-methionine <=> Cobalt-precorrin 7 + S-Adenosyl-L-homocysteine + CO2 (R07774, EC 2.1.1.196). Catalysed by precorrin-6B C5,15-methyltransferase / cobalt-precorrin-6B C5,C15-methyltransferase: cbiE (LZC95_52210).
  Cobalt-precorrin 7 => Cobalt-precorrin 8. Cobalt-precorrin 7 + S-Adenosyl-L-methionine <=> Cobalt-precorrin 8 + S-Adenosyl-L-homocysteine (R07775, EC 2.1.1.289). Catalysed by precorrin-6B C5,15-methyltransferase / cobalt-precorrin-6B C5,C15-methyltransferase: cbiE.
  Isochorismate => 2-Succinyl-5-enolpyruvyl-6-hydroxy-3-cyclohexene-1-carboxylate. Isochorismate + 2-Oxoglutarate <=> 2-Succinyl-5-enolpyruvyl-6-hydroxy-3-cyclohexene-1-carboxylate + CO2 (R08165, EC 2.2.1.9). Catalysed by 2-succinyl-5-enolpyruvyl-6-hydroxy-3-cyclohexene-1-carboxylate synthase: menD (LZC95_31205).
  2-Succinylbenzoate => 2-Succinylbenzoyl-CoA. ATP + 2-Succinylbenzoate + CoA <=> AMP + Diphosphate + 2-Succinylbenzoyl-CoA (R04030, EC 6.2.1.26). Catalysed by o-succinylbenzoate---CoA ligase: LZC95_31200.
  Precorrin 2 => Precorrin 3A. S-Adenosyl-L-methionine + Precorrin 2 <=> S-Adenosyl-L-homocysteine + Precorrin 3A + H+ (R03948, EC 2.1.1.130). Catalysed by precorrin-2/cobalt-factor-2 C20-methyltransferase: cobI.
  Precorrin 3B => Precorrin 4. S-Adenosyl-L-methionine + Precorrin 3B <=> S-Adenosyl-L-homocysteine + Precorrin 4 (R05180, EC 2.1.1.131). Catalysed by precorrin-3B C17-methyltransferase / cobalt-factor III methyltransferase: cobJ.
  Precorrin 4 => Precorrin 5. S-Adenosyl-L-methionine + Precorrin 4 <=> S-Adenosyl-L-homocysteine + Precorrin 5 (R05181, EC 2.1.1.133). Catalysed by precorrin-4/cobalt-precorrin-4 C11-methyltransferase: cobM.
  Precorrin 6Y => Precorrin 8X. 2 S-Adenosyl-L-methionine + Precorrin 6Y <=> 2 S-Adenosyl-L-homocysteine + Precorrin 8X + CO2 (R05149, EC 2.1.1.132). Catalysed by precorrin-6B C5,15-methyltransferase / cobalt-precorrin-6B C5,C15-methyltransferase: cbiE.
  Malonyl-[acp] methyl ester => 3-Ketoglutaryl-[acp] methyl ester. Malonyl-[acp] methyl ester + Malonyl-[acyl-carrier protein] <=> 3-Ketoglutaryl-[acp] methyl ester + CO2 + Acyl-carrier protein (R10115, EC 2.3.1.179). Catalysed by 3-oxoacyl-[acyl-carrier-protein] synthase II: fabF (LZC95_12545).
  3-Ketoglutaryl-[acp] methyl ester => 3-Hydroxyglutaryl-[acp] methyl ester. 3-Ketoglutaryl-[acp] methyl ester + NADPH + H+ <=> 3-Hydroxyglutaryl-[acp] methyl ester + NADP+ (R10116, EC 1.1.1.100). Catalysed by 3-oxoacyl-[acyl-carrier protein] reductase: LZC95_31110, LZC95_47855.
  Glutaryl-[acp] methyl ester => 3-Ketopimeloyl-[acp] methyl ester. Glutaryl-[acp] methyl ester + Malonyl-[acyl-carrier protein] <=> 3-Ketopimeloyl-[acp] methyl ester + CO2 + Acyl-carrier protein (R10119, EC 2.3.1.179). Catalysed by 3-oxoacyl-[acyl-carrier-protein] synthase II: fabF.
  3-Ketopimeloyl-[acp] methyl ester => 3-Hydroxypimeloyl-[acp] methyl ester. 3-Ketopimeloyl-[acp] methyl ester + NADPH + H+ <=> 3-Hydroxypimeloyl-[acp] methyl ester + NADP+ (R10120, EC 1.1.1.100). Catalysed by 3-oxoacyl-[acyl-carrier protein] reductase: LZC95_31110, LZC95_47855.
  GTP => 2,5-Diamino-6-(5-phospho-D-ribosylamino)pyrimidin-4(3H)-one. GTP + 4 H2O <=> Formate + 2,5-Diamino-6-(5-phospho-D-ribosylamino)pyrimidin-4(3H)-one + 2 Orthophosphate (R00425, EC 3.5.4.25). Catalysed by GTP cyclohydrolase II: ribA (LZC95_39190); 3,4-dihydroxy 2-butanone 4-phosphate synthase / GTP cyclohydrolase II: ribB (LZC95_35685).
  2,5-Diamino-6-(5-phospho-D-ribosylamino)pyrimidin-4(3H)-one => 5-Amino-6-(5'-phosphoribosylamino)uracil. 2,5-Diamino-6-(5-phospho-D-ribosylamino)pyrimidin-4(3H)-one + H2O <=> 5-Amino-6-(5'-phosphoribosylamino)uracil + Ammonia (R03459, EC 3.5.4.26). Catalysed by diaminohydroxyphosphoribosylaminopyrimidine deaminase / 5-amino-6-(5-phosphoribosylamino)uracil reductase: ribD (LZC95_12530).
  5-Amino-6-(5'-phosphoribosylamino)uracil => 5-Amino-6-(5'-phospho-D-ribitylamino)uracil. 5-Amino-6-(5'-phospho-D-ribitylamino)uracil + NADP+ <=> 5-Amino-6-(5'-phosphoribosylamino)uracil + NADPH + H+ (R03458, EC 1.1.1.193). Catalysed by diaminohydroxyphosphoribosylaminopyrimidine deaminase / 5-amino-6-(5-phosphoribosylamino)uracil reductase: ribD.
  D-Ribulose 5-phosphate => L-3,4-Dihydroxybutan-2-one 4-phosphate. D-Ribulose 5-phosphate <=> L-3,4-Dihydroxybutan-2-one 4-phosphate + Formate (R07281, EC 4.1.99.12). Catalysed by 3,4-dihydroxy 2-butanone 4-phosphate synthase / GTP cyclohydrolase II: ribB.
  5-Amino-6-(1-D-ribitylamino)uracil + L-3,4-Dihydroxybutan-2-one 4-phosphate => 6,7-Dimethyl-8-(D-ribityl)lumazine. 5-Amino-6-(1-D-ribitylamino)uracil + L-3,4-Dihydroxybutan-2-one 4-phosphate <=> 6,7-Dimethyl-8-(D-ribityl)lumazine + 2 H2O + Orthophosphate (R04457, EC 2.5.1.78). Catalysed by 6,7-dimethyl-8-ribityllumazine synthase: ribH (LZC95_35690).
  Aminoimidazole ribotide => 4-Amino-2-methyl-5-(phosphooxymethyl)pyrimidine. Aminoimidazole ribotide + S-Adenosyl-L-methionine <=> 4-Amino-2-methyl-5-(phosphooxymethyl)pyrimidine + 5'-Deoxyadenosine + L-Methionine + Formate + CO (R03472, EC 4.1.99.17). Catalysed by phosphomethylpyrimidine synthase: thiC (LZC95_22125).
  Thiamin monophosphate => Thiamin diphosphate. ATP + Thiamin monophosphate <=> ADP + Thiamin diphosphate (R00617, EC 2.7.4.16). Catalysed by thiamine-monophosphate kinase: thiL (LZC95_10695).
  4-Hydroxybenzoate + all-trans-Polyprenyl diphosphate => 4-Hydroxy-3-polyprenylbenzoate. all-trans-Polyprenyl diphosphate + 4-Hydroxybenzoate <=> 4-Hydroxy-3-polyprenylbenzoate + Diphosphate (R05000, EC 2.5.1.39). Catalysed by 4-hydroxybenzoate polyprenyltransferase: ubiA (LZC95_36335).
  2-Polyprenyl-6-hydroxyphenol => 2-Polyprenyl-6-methoxyphenol. 2-Polyprenyl-6-hydroxyphenol + S-Adenosyl-L-methionine <=> 2-Polyprenyl-6-methoxyphenol + S-Adenosyl-L-homocysteine (R08769, EC 2.1.1.222). Catalysed by 2-polyprenyl-6-hydroxyphenyl methylase / 3-demethylubiquinone-9 3-methyltransferase: ubiG (LZC95_04915).
  3-Demethylubiquinol => Ubiquinol. S-Adenosyl-L-methionine + 3-Demethylubiquinol <=> S-Adenosyl-L-homocysteine + Ubiquinol (R12657, EC 2.1.1.64). Catalysed by 2-polyprenyl-6-hydroxyphenyl methylase / 3-demethylubiquinone-9 3-methyltransferase: ubiG.
  3-Hydroxy-L-kynurenine => 3-Hydroxyanthranilate. 3-Hydroxy-L-kynurenine + H2O <=> 3-Hydroxyanthranilate + L-Alanine (R02668, EC 3.7.1.3). Catalysed by kynureninase: kynU (LZC95_39660).
  Glycine => 5-Aminolevulinate. Succinyl-CoA + Glycine <=> 5-Aminolevulinate + CoA + CO2 (R00830, EC 2.3.1.37). Catalysed by 5-aminolevulinate synthase: hemA (LZC95_19245).
  6-(Hydroxymethyl)-7,8-dihydropterin => Dihydropteroate. 6-(Hydroxymethyl)-7,8-dihydropterin + 4-Aminobenzoate <=> Dihydropteroate + H2O (R03066, EC 2.5.1.15). Catalysed by dihydropteroate synthase: folP (LZC95_39140).
  6-Hydroxymethyl-7,8-dihydropterin diphosphate => Dihydropteroate. 6-Hydroxymethyl-7,8-dihydropterin diphosphate + 4-Aminobenzoate <=> Diphosphate + Dihydropteroate (R03067, EC 2.5.1.15). Catalysed by dihydropteroate synthase: folP.
  2-Oxo-3-hydroxy-4-phosphobutanoate <=> O-Phospho-4-hydroxy-L-threonine. O-Phospho-4-hydroxy-L-threonine + 2-Oxoglutarate <=> 2-Oxo-3-hydroxy-4-phosphobutanoate + L-Glutamate (R05085, EC 2.6.1.52). Catalysed by phosphoserine aminotransferase: serC (LZC95_11075).
  Pyridoxine phosphate => Pyridoxal phosphate. Pyridoxine phosphate + Oxygen <=> Hydrogen peroxide + Pyridoxal phosphate (R00278, EC 1.4.3.5). Catalysed by pyridoxamine 5'-phosphate oxidase: pdxH (LZC95_00065).
  3-Methyl-2-oxobutanoic acid => 2-Dehydropantoate. 5,10-Methylenetetrahydrofolate + 3-Methyl-2-oxobutanoic acid + H2O <=> Tetrahydrofolate + 2-Dehydropantoate (R01226, EC 2.1.2.11). Catalysed by 3-methyl-2-oxobutanoate hydroxymethyltransferase: panB (LZC95_20540).
  Pantetheine 4'-phosphate => Dephospho-CoA. ATP + Pantetheine 4'-phosphate <=> Diphosphate + Dephospho-CoA (R03035, EC 2.7.7.3). Catalysed by pantetheine-phosphate adenylyltransferase: coaD (LZC95_52920).
  Thiamin monophosphate => Thiamine. Thiamin monophosphate + H2O <=> Thiamine + Orthophosphate (R02135, EC 3.1.3.1). Catalysed by alkaline phosphatase: LZC95_23945.
  L-Glutamine => Carbamoyl phosphate. 2 ATP + L-Glutamine + HCO3- + H2O <=> 2 ADP + Orthophosphate + L-Glutamate + Carbamoyl phosphate (R00575, EC 6.3.5.5). Catalysed by carbamoyl-phosphate synthase large subunit: carB (LZC95_42420); carbamoyl-phosphate synthase small subunit: carA (LZC95_16000).
  Orotate + 5-Phospho-alpha-D-ribose 1-diphosphate => Orotidine 5'-phosphate. Orotidine 5'-phosphate + Diphosphate <=> Orotate + 5-Phospho-alpha-D-ribose 1-diphosphate (R01870, EC 2.4.2.10). Catalysed by orotate phosphoribosyltransferase: pyrE (LZC95_45740).
  Orotidine 5'-phosphate => UMP. Orotidine 5'-phosphate <=> UMP + CO2 (R00965, EC 4.1.1.23). Catalysed by orotidine-5'-phosphate decarboxylase: pyrF (LZC95_22865).
  Pimeloyl-[acyl-carrier protein] => 8-Amino-7-oxononanoate. Pimeloyl-[acyl-carrier protein] + L-Alanine <=> 8-Amino-7-oxononanoate + Acyl-carrier protein + CO2 (R10124, EC 2.3.1.47). Catalysed by 8-amino-7-oxononanoate synthase: LZC95_47035.
  Pimeloyl-CoA => 8-Amino-7-oxononanoate. Pimeloyl-CoA + L-Alanine <=> 8-Amino-7-oxononanoate + CoA + CO2 (R03210, EC 2.3.1.47). Catalysed by 8-amino-7-oxononanoate synthase: LZC95_47035.
  8-Amino-7-oxononanoate => 7,8-Diaminononanoate. S-Adenosyl-L-methionine + 8-Amino-7-oxononanoate <=> S-Adenosyl-4-methylthio-2-oxobutanoate + 7,8-Diaminononanoate (R03231, EC 2.6.1.62). Catalysed by adenosylmethionine---8-amino-7-oxononanoate aminotransferase: bioA (LZC95_15235).
  (R)-Pantoate + beta-Alanine => Pantothenate. ATP + (R)-Pantoate + beta-Alanine <=> AMP + Diphosphate + Pantothenate (R02473, EC 6.3.2.1). Catalysed by pantoate--beta-alanine ligase: panC (LZC95_24930).
  Dephospho-CoA => CoA. ATP + Dephospho-CoA <=> ADP + CoA (R00130, EC 2.7.1.24). Catalysed by dephospho-CoA kinase: coaE (LZC95_22920).
  GTP => (8S)-3',8-Cyclo-7,8-dihydroguanosine 5'-triphosphate. GTP + S-Adenosyl-L-methionine + Reduced acceptor <=> (8S)-3',8-Cyclo-7,8-dihydroguanosine 5'-triphosphate + 5'-Deoxyadenosine + L-Methionine + Acceptor (R09394, EC 4.1.99.22). Catalysed by GTP 3',8-cyclase: moaA (LZC95_11290).
  (8S)-3',8-Cyclo-7,8-dihydroguanosine 5'-triphosphate => Precursor Z. (8S)-3',8-Cyclo-7,8-dihydroguanosine 5'-triphosphate + H2O <=> Precursor Z + Diphosphate (R11372, EC 4.6.1.17). Catalysed by cyclic pyranopterin monophosphate synthase: moaC (LZC95_11310).
  gamma-L-Glutamyl-L-cysteine => Glutathione. ATP + gamma-L-Glutamyl-L-cysteine + Glycine <=> ADP + Orthophosphate + Glutathione (R00497, EC 6.3.2.3). Catalysed by glutathione synthase: gshB (LZC95_46720).
  D-Ribose 5-phosphate + D-Glyceraldehyde 3-phosphate + L-Glutamine => Pyridoxal phosphate. D-Ribose 5-phosphate + D-Glyceraldehyde 3-phosphate + L-Glutamine <=> Pyridoxal phosphate + L-Glutamate + 3 H2O + Orthophosphate (R10089, EC 4.3.3.6). Catalysed by pyridoxal 5'-phosphate synthase pdxS subunit: pdxS (LZC95_36675); pyridoxal 5'-phosphate synthase pdxT subunit: pdxT (LZC95_36680).
  7,8-Dihydroneopterin 3'-triphosphate => 7,8-Dihydroneopterin. 7,8-Dihydroneopterin 3'-triphosphate + 3 H2O <=> 7,8-Dihydroneopterin + 3 Orthophosphate (R04620, EC 3.1.3.1). Catalysed by alkaline phosphatase: LZC95_23945.
  Heme => Heme O. Heme + H2O + trans,trans-Farnesyl diphosphate <=> Heme O + Diphosphate (R07411, EC 2.5.1.141). Catalysed by heme o synthase: cyoE (LZC95_08930).
  7,8-Dihydroneopterin 3'-triphosphate => 6-Pyruvoyltetrahydropterin. 7,8-Dihydroneopterin 3'-triphosphate <=> 6-Pyruvoyltetrahydropterin + Triphosphate (R04286, EC 4.2.3.12). Catalysed by 6-pyruvoyltetrahydropterin/6-carboxytetrahydropterin synthase: queD (LZC95_21685).
  Enzyme N6-(dihydrolipoyl)lysine <=> Enzyme N6-(lipoyl)lysine. Enzyme N6-(dihydrolipoyl)lysine + NAD+ <=> Enzyme N6-(lipoyl)lysine + NADH + H+ (R07618, EC 1.8.1.4). Catalysed by dihydrolipoyl dehydrogenase: lpdA (LZC95_24655).
  L-Methionine => S-Adenosyl-L-methionine. Orthophosphate + Diphosphate + S-Adenosyl-L-methionine <=> ATP + L-Methionine + H2O (R00177, EC 2.5.1.6). Catalysed by S-adenosylmethionine synthetase: metK (LZC95_07055).
  Cob(I)alamin => Cobamide coenzyme. ATP + Cob(I)alamin <=> Triphosphate + Cobamide coenzyme (R01492, EC 2.5.1.17). Catalysed by cob(I)alamin adenosyltransferase: cobO.

[Other genes on the map]
  folK (LZC95_40215): 2-amino-4-hydroxy-6-hydroxymethyldihydropteridine diphosphokinase [K00950; EC 2.7.6.3]

[Modules complete in this genome]
  Adenine ribonucleotide biosynthesis, IMP => ADP,ATP (M00049)
  NAD biosynthesis, aspartate => quinolinate => NAD (M00115)
  Coenzyme A biosynthesis, pantothenate => CoA (M00120)
  Heme biosynthesis, plants and bacteria, glutamate => heme (M00121)
  Cobalamin biosynthesis, cobyrinate a,c-diamide => cobalamin (M00122)
  Lipoic acid biosynthesis, plants and bacteria, octanoyl-ACP => dihydrolipoyl-E2/H (M00881)
  Pyridoxal phosphate biosynthesis, R5P + glyceraldehyde-3P + glutamine => pyridoxal-P (M00916)
